# Cardiolipin Biosynthesis CL(i-12:0/i-21:0/i-21:0/a-15:0) (SMP0054242, PW055150)

Organism: Homo sapiens
Category: Disease

## Summary
Cardiolipin (CL) is an important component of the inner mitochondrial membrane where it constitutes about 20% of the total lipid composition. It is essential for the optimal function of numerous enzymes that are involved in mitochondrial energy metabolism. (Wikipedia) Cardiolipin biosynthesis occurs mainly in the mitochondria, but there also exists an alternative synthesis route for CDP-diacylglycerol that takes place in the endoplasmic reticulum. This second route may supplement this pathway. All membrane-localized enzymes are coloured dark green in the image. First, dihydroxyacetone phosphate (or glycerone phosphate) from glycolysis is used by the cytosolic enzyme glycerol-3-phosphate dehydrogenase [NAD(+)] to synthesize sn-glycerol 3-phosphate. Second, the mitochondrial outer membrane enzyme glycerol-3-phosphate acyltransferase esterifies an acyl-group to the sn-1 position of sn-glycerol 3-phosphate to form 1-acyl-sn-glycerol 3-phosphate (lysophosphatidic acid or LPA). Third, the enzyme 1-acyl-sn-glycerol-3-phosphate acyltransferase converts LPA into phosphatidic acid (PA or 1,2-diacyl-sn-glycerol 3-phosphate) by esterifying an acyl-group to the sn-2 position of the glycerol backbone. PA is then transferred to the inner mitochondrial membrane to continue cardiolipin synthesis. Fourth, magnesium-dependent phosphatidate cytidylyltransferase catalyzes the conversion of PA into CDP-diacylglycerol. Fifth, CDP-diacylglycerol--glycerol-3-phosphate 3-phosphatidyltransferase synthesizes phosphatidylglycerophosphate (PGP). Sixth, phosphatidylglycerophosphatase and protein-tyrosine phosphatase dephosphorylates PGP to form phosphatidylglycerol (PG). Last, cardiolipin synthase catalyzes the synthesis of cardiolipin by transferring a phosphatidyl group from a second CDP-diacylglycerol to PG. It requires a divalent metal cation cofactor. Newly synthesized cardiolipins undergo remodeling, a process carried out by the enzyme tafazzin. A mutated tafazzin gene disrupts this post-synthetic remodeling and causes Barth syndrome (BTHS), an X-linked human disease (PMID: 16973164). BTHS patients seem to lack acyl specificity and consequently, many potential cardiolipin species can exist (PMID: 16226238).

## Reactions and transport
1. NADH + Dihydroxyacetone phosphate + Hydrogen Ion => NAD + Glycerol 3-phosphate; enzyme: Glycerol-3-phosphate dehydrogenase [NAD(+)], cytoplasmic (GPD1)
2. Isododecanoyl-CoA + Glycerol 3-phosphate => Coenzyme A + LPA(i-12:0/0:0); enzyme: Glycerol-3-phosphate acyltransferase 1, mitochondrial (GPAM)
3. LPA(i-12:0/0:0) + Isoheneicosanoyl-CoA => Coenzyme A + PA(i-12:0/i-21:0); enzyme: 1-acyl-sn-glycerol-3-phosphate acyltransferase epsilon (AGPAT5)
4. Cytidine triphosphate + PA(i-12:0/i-21:0) => CDP-DG(i-12:0/i-21:0) + Pyrophosphate; enzyme: Phosphatidate cytidylyltransferase 2 (CDS2); EC 2.7.7.41
5. CDP-DG(i-12:0/i-21:0) + Glycerol 3-phosphate => Cytidine monophosphate + PGP(i-12:0/i-21:0); enzyme: CDP-diacylglycerol--glycerol-3-phosphate 3-phosphatidyltransferase, mitochondrial (PGS1); EC 2.7.8.5
6. Water + PGP(i-12:0/i-21:0) => Phosphate + PG(i-12:0/i-21:0); enzyme: Phosphatidylglycerophosphatase and protein-tyrosine phosphatase 1 (PTPMT1)
7. PG(i-12:0/i-21:0) + CDP-DG(i-21:0/a-15:0) => Cytidine monophosphate + CL(i-12:0/i-21:0/i-21:0/a-15:0); enzyme: Cardiolipin synthase (CRLS1)

## Linked pathways
Glycolysis via Dihydroxyacetone phosphate

## Proteins
Phosphatidate cytidylyltransferase 2 (CDS2, O95674); Cardiolipin synthase (CRLS1, Q9UJA2); CDP-diacylglycerol--glycerol-3-phosphate 3-phosphatidyltransferase, mitochondrial (PGS1, Q32NB8); Glycerol-3-phosphate acyltransferase 1, mitochondrial (GPAM, Q9HCL2); Glycerol-3-phosphate dehydrogenase [NAD(+)], cytoplasmic (GPD1, P21695); Phosphatidylglycerophosphatase and protein-tyrosine phosphatase 1 (PTPMT1, Q8WUK0); 1-acyl-sn-glycerol-3-phosphate acyltransferase epsilon (AGPAT5, Q9NUQ2)

## Metabolites
CDP-DG(i-12:0/i-21:0); CDP-DG(i-21:0/a-15:0); CL(i-12:0/i-21:0/i-21:0/a-15:0); Coenzyme A; Cytidine monophosphate; Cytidine triphosphate; Dihydroxyacetone phosphate; Glycerol 3-phosphate; Hydrogen Ion; Isododecanoyl-CoA; Isoheneicosanoyl-CoA; LPA(i-12:0/0:0); NAD; NADH; PA(i-12:0/i-21:0); PG(i-12:0/i-21:0); PGP(i-12:0/i-21:0); Phosphate; Pyrophosphate; Water

## References
PMID 16678169, PMID 21173190, PMID 22409430, PMID 18238778, PMID 16460752, PMID 24549054, PMID 7772607, PMID 14702039, PMID 17974005